Galactose metabolism in Blautia obeum ATCC 29174
Subsystem of . (ModelSEED/MicrobiomeNotebooks), a genome-scale metabolic model of Blautia obeum ATCC 29174. It holds 26 reactions and 25 genes.
The model file names no subsystems; reactions are grouped by the subsystem or pathway that their identifiers have in BiGG, VMH, KEGG or MetaCyc, so a group may be only a fragment of its pathway.

1. 3-O-alpha-D-Galactosyl-1D-myo-inositol galactohydrolase, EC 3.2.1.22
   H2O + Galactinol <=> Galactose + L-Inositol  (cytosol)
   Genes: ADFNDI_16365

2. galactitol:NADP+ 1-oxidoreductase, EC 1.1.1.21
   NADPH + H+ + Galactose <=> NADP + Dulcose  (cytosol)
   Genes: ADFNDI_13490

3. Epimelibiose galactohydrolase, EC 3.2.1.22
   H2O + Epimelibiose <=> Galactose + D-Mannose  (cytosol)
   Genes: ADFNDI_16365

4. melibiose galactohydrolase, EC 3.2.1.22
   H2O + Melibiose <=> D-Glucose + Galactose  (cytosol)
   Genes: ADFNDI_16365

5. Galactosylglycerol galactohydrolase, EC 3.2.1.22
   H2O + Galactosylglycerol <=> Glycerol + Galactose  (cytosol)
   Genes: ADFNDI_16365

6. ATP:D-galactose 1-phosphotransferase, EC 2.7.1.6
   ATP + Galactose => ADP + H+ + D-Galactose 1-phosphate  (cytosol)
   Genes: ADFNDI_16230

7. UTP:alpha-D-galactose-1-phosphate uridylyltransferase, EC 2.7.7.10
   UTP + D-Galactose 1-phosphate => PPi + UDP-galactose  (cytosol)
   Genes: ADFNDI_02235

8. UDPglucose 4-epimerase, EC 5.1.3.2
   UDP-glucose <=> UDP-galactose  (cytosol)
   Genes: ADFNDI_01940 or ADFNDI_03990 or ADFNDI_12455

9. UDP-D-galactopyranose furanomutase, EC 5.4.99.9
   UDP-galactose <=> UDP-D-galacto-1,4-furanose  (cytosol)
   Genes: ADFNDI_07135 or ADFNDI_07730

10. UDPglucose:alpha-D-galactose-1-phosphate uridylyltransferase, EC 2.7.7.12
   UDP-glucose + D-Galactose 1-phosphate <=> UDP-galactose + Glucose-1-phosphate  (cytosol)
   Genes: ADFNDI_02235 and ADFNDI_02235

11. ATP:D-galactose 1-phosphotransferase, EC 2.7.1.6
   ATP + alpha-D-Galactose <=> ADP + H+ + D-Galactose 1-phosphate  (cytosol)
   Genes: ADFNDI_16230

12. Melibiitol galactohydrolase, EC 3.2.1.22
   H2O + Melibiitol <=> Galactose + Sorbitol  (cytosol)
   Genes: ADFNDI_16365

13. D-galactose 1-epimerase
   Galactose <=> alpha-D-Galactose  (cytosol)
   Genes: ADFNDI_06215 or ADFNDI_07440 or ADFNDI_14195

14. Lactose galactohydrolase, EC 3.2.1.108, 3.2.1.23
   H2O + LACT <=> Galactose + ALPHA-D-GLUCOSE  (cytosol)
   Genes: ADFNDI_00190 or ADFNDI_01140 or ADFNDI_01145 or ADFNDI_14615

15. Stachyose fructohydrolase, EC 3.2.1.26
   H2O + Stachyose <=> D-Fructose + Manninotriose  (cytosol)
   Genes: ADFNDI_02090 or ADFNDI_13680 or ADFNDI_16910 or ADFNDI_02090

16. rxn03838, EC 3.2.1.22
   H2O + Manninotriose => Galactose + Melibiose  (cytosol)
   Genes: ADFNDI_16365

17. Galactitol-1-phosphate:NAD oxidoreductase, EC 1.1.1.-, 1.1.1.251
   NAD + Galactitol 1-phosphate <=> NADH + H+ + D-Tagatose 6-phosphate  (cytosol)
   Genes: ADFNDI_13500

18. UTP:D-Tagatose 6-phosphate 1-phosphotransferase, EC 2.7.1.11
   UTP + D-Tagatose 6-phosphate => UDP + H+ + D-Tagatose 1,6-biphosphate  (cytosol)
   Genes: ADFNDI_00400 or ADFNDI_02355 or ADFNDI_09610 or ADFNDI_11965

19. ATP:D-tagatose-6-phosphate 1-phosphotransferase, EC 2.7.1.11, 2.7.1.144, 2.7.1.56
   ATP + D-Tagatose 6-phosphate <=> ADP + H+ + D-Tagatose 1,6-biphosphate  (cytosol)
   Genes: ADFNDI_00400 or ADFNDI_02355 or ADFNDI_09610 or ADFNDI_11965

20. ITP:D-Tagatose 6-phosphate 1-phosphotransferase, EC 2.7.1.11
   ITP + D-Tagatose 6-phosphate <=> H+ + IDP + D-Tagatose 1,6-biphosphate  (cytosol)
   Genes: ADFNDI_00400 or ADFNDI_02355 or ADFNDI_09610 or ADFNDI_11965

21. CTP:D-Tagatose 6-phosphate 1-phosphotransferase, EC 2.7.1.11
   CTP + D-Tagatose 6-phosphate => H+ + CDP + D-Tagatose 1,6-biphosphate  (cytosol)
   Genes: ADFNDI_00400 or ADFNDI_02355 or ADFNDI_09610 or ADFNDI_11965

22. N-Acetyl-D-galactosamine 6-phosphate amidohydrolase, EC 3.5.1.25
   H2O + N-Acetyl-D-galactosamine 6-phosphate <=> Acetate + D-Galactosamine 6-phosphate  (cytosol)
   Genes: ADFNDI_16155

23. a-galactosidase (stachyose), EC 3.2.1.22
   H2O + Stachyose => Galactose + Melitose  (cytosol)
   Genes: ADFNDI_16365

24. Raffinose galactohydrolase, EC 3.2.1.22
   H2O + Melitose => Sucrose + Galactose  (cytosol)
   Genes: ADFNDI_16365

25. sucrose glucohydrolase, EC 3.2.1.10, 3.2.1.20, 3.2.1.48
   H2O + Sucrose => D-Glucose + D-Fructose  (cytosol)
   Genes: (ADFNDI_02090 or ADFNDI_13680 or ADFNDI_16910) and ADFNDI_02090

26. Raffinose fructohydrolase, EC 3.2.1.26
   H2O + Melitose => D-Fructose + Melibiose  (cytosol)
   Genes: ADFNDI_02090 or ADFNDI_13680 or ADFNDI_16910

Genes: ADFNDI_00400, ADFNDI_02355, ADFNDI_09610, ADFNDI_11965, ADFNDI_16365, ADFNDI_13490, ADFNDI_02090, ADFNDI_13680, ADFNDI_16910, ADFNDI_01940, ADFNDI_03990, ADFNDI_12455, ADFNDI_07135, ADFNDI_07730, ADFNDI_13500, ADFNDI_02235, ADFNDI_16155, ADFNDI_16230, ADFNDI_06215, ADFNDI_07440, ADFNDI_14195, ADFNDI_00190, ADFNDI_01140, ADFNDI_01145, ADFNDI_14615